Pathway: 2-Oxocarboxylic acid metabolism - Candidatus Sulfidibacterium hydrothermale
KEGG pathway shyr01210
Organism: Candidatus Sulfidibacterium hydrothermale (Prokaryotes > Bacteria > Bacteroidota > Sulfidibacterium)
Projected from a reference pathway through KEGG orthologs, so not all of it need apply to this organism.
Class: Pathway map

2-Oxocarboxylic acids, also called 2-oxo acids and alpha-keto acids, are the most elementary set of metabolites that includes pyruvate (2-oxopropanoate), 2-oxobutanoate, oxaloacetate (2-oxosuccinate) and 2-oxoglutarate. This diagram illustrates the architecture of chain extension and modification reaction modules for 2-oxocarboxylic acids. The chain extension module RM001 is a tricarboxylic pathway where acetyl-CoA derived carbon is used to extend the chain length by one. The chain modification modules RM002 (including RM032) and RM033, together with a reductive amination step (RC00006 or RC00036), generate basic and branched-chain amino acids, respectively. The modification module RM030 is used in the biosynthesis of glucosinolates, a class of plant secondary metabolites, for conversion to oxime followed by addition of thio-glucose moiety. Furthermore, the chain extension from 2-oxoadipate to 2-oxosuberate is followed by coenzyme B biosynthesis in methonogenic archaea.

[Valine/isoleucine biosynthesis, pyruvate => valine / 2-oxobutanoate => isoleucine (module M00019, complete in this genome)]
(1) Pyruvate => (S)-2-Acetolactate. (S)-2-Acetolactate + CO2 <=> 2 Pyruvate (R00226, EC 2.2.1.6). Catalysed by acetolactate synthase I/II/III large subunit: ilvB (LA303_09145); acetolactate synthase I/III small subunit: ilvN (LA303_09140).
(2) (S)-2-Acetolactate <=> 3-Hydroxy-3-methyl-2-oxobutanoic acid (R05071, EC 1.1.1.86). Catalysed by ketol-acid reductoisomerase: ilvC (LA303_09135).
(3) 3-Hydroxy-3-methyl-2-oxobutanoic acid => (R)-2,3-Dihydroxy-3-methylbutanoate. (R)-2,3-Dihydroxy-3-methylbutanoate + NADP+ <=> 3-Hydroxy-3-methyl-2-oxobutanoic acid + NADPH + H+ (R04440, EC 1.1.1.86). Catalysed by ketol-acid reductoisomerase: ilvC.
- Alternative to steps 2-3: (S)-2-Acetolactate => (R)-2,3-Dihydroxy-3-methylbutanoate. (R)-2,3-Dihydroxy-3-methylbutanoate + NADP+ <=> (S)-2-Acetolactate + NADPH + H+ (R04439, EC 1.1.1.86). Catalysed by ketol-acid reductoisomerase: ilvC.
(4) (R)-2,3-Dihydroxy-3-methylbutanoate => 3-Methyl-2-oxobutanoic acid. (R)-2,3-Dihydroxy-3-methylbutanoate <=> 3-Methyl-2-oxobutanoic acid + H2O (R04441, EC 4.2.1.9). Catalysed by dihydroxy-acid dehydratase: ilvD (LA303_09150).
(5) 3-Methyl-2-oxobutanoic acid <=> L-Valine. L-Valine + 2-Oxoglutarate <=> 3-Methyl-2-oxobutanoic acid + L-Glutamate (R01214, EC 2.6.1.42). Catalysed by branched-chain amino acid aminotransferase: LA303_09085, LA303_10935.
(6) New starting compound: 2-Oxobutanoate => (S)-2-Aceto-2-hydroxybutanoate. Pyruvate + 2-Oxobutanoate <=> (S)-2-Aceto-2-hydroxybutanoate + CO2 (R08648, EC 2.2.1.6). Catalysed by acetolactate synthase I/II/III large subunit: ilvB; acetolactate synthase I/III small subunit: ilvN.
(7) (S)-2-Aceto-2-hydroxybutanoate <=> (R)-3-Hydroxy-3-methyl-2-oxopentanoate (R05069, EC 1.1.1.86). Catalysed by ketol-acid reductoisomerase: ilvC.
(8) (R)-3-Hydroxy-3-methyl-2-oxopentanoate => (R)-2,3-Dihydroxy-3-methylpentanoate. (R)-2,3-Dihydroxy-3-methylpentanoate + NADP+ <=> (R)-3-Hydroxy-3-methyl-2-oxopentanoate + NADPH + H+ (R05068, EC 1.1.1.86). Catalysed by ketol-acid reductoisomerase: ilvC.
(9) (R)-2,3-Dihydroxy-3-methylpentanoate => (S)-3-Methyl-2-oxopentanoic acid. (R)-2,3-Dihydroxy-3-methylpentanoate <=> (S)-3-Methyl-2-oxopentanoic acid + H2O (R05070, EC 4.2.1.9). Catalysed by dihydroxy-acid dehydratase: ilvD.
(10) (S)-3-Methyl-2-oxopentanoic acid <=> L-Isoleucine. L-Isoleucine + 2-Oxoglutarate <=> (S)-3-Methyl-2-oxopentanoic acid + L-Glutamate (R02199, EC 2.6.1.42). Catalysed by branched-chain amino acid aminotransferase: LA303_09085, LA303_10935.

[Citrate cycle, first carbon oxidation, oxaloacetate => 2-oxoglutarate (module M00010, complete in this genome)]
(1) Oxaloacetate + Acetyl-CoA => Citrate. Citrate + CoA <=> Acetyl-CoA + H2O + Oxaloacetate (R00351, EC 2.3.3.1). Catalysed by citrate synthase: LA303_03475.
(2) Citrate => Isocitrate. Citrate <=> cis-Aconitate + H2O (R01325, EC 4.2.1.3). Catalysed by aconitate hydratase: LA303_07310. Then: Isocitrate <=> cis-Aconitate + H2O (R01900, EC 4.2.1.3). Catalysed by aconitate hydratase: LA303_07310. Alternatively: Citrate <=> Isocitrate (R01324, EC 4.2.1.3). Catalysed by aconitate hydratase: LA303_07310.
(3) Isocitrate => 2-Oxoglutarate. Isocitrate + NADP+ <=> Oxalosuccinate + NADPH + H+ (R01899, EC 1.1.1.42). Catalysed by isocitrate dehydrogenase: LA303_03470. Then: Oxalosuccinate <=> 2-Oxoglutarate + CO2 (R00268, EC 1.1.1.42). Catalysed by isocitrate dehydrogenase: LA303_03470. Alternatively: Isocitrate + NADP+ <=> 2-Oxoglutarate + CO2 + NADPH + H+ (R00267, EC 1.1.1.42). Catalysed by isocitrate dehydrogenase: LA303_03470.

[Isoleucine biosynthesis, pyruvate => 2-oxobutanoate (module M00535, complete in this genome)]
(1) Pyruvate => (R)-2-Methylmalate. Acetyl-CoA + Pyruvate + H2O <=> (R)-2-Methylmalate + CoA (R07399, EC 2.3.3.21). Catalysed by (R)-citramalate synthase: LA303_12010.
(2) (R)-2-Methylmalate => 2-Methylmaleate. (R)-2-Methylmalate <=> 2-Methylmaleate + H2O (R03896, EC 4.2.1.35). Catalysed by 3-isopropylmalate/(R)-2-methylmalate dehydratase large subunit: LA303_09100, leuC (LA303_12020), LA303_12495; 3-isopropylmalate/(R)-2-methylmalate dehydratase small subunit: leuD (LA303_12015).
(3) 2-Methylmaleate => D-erythro-3-Methylmalate. 2-Methylmaleate + H2O <=> D-erythro-3-Methylmalate (R03898, EC 4.2.1.35). Catalysed by 3-isopropylmalate/(R)-2-methylmalate dehydratase large subunit: LA303_09100, leuC, LA303_12495; 3-isopropylmalate/(R)-2-methylmalate dehydratase small subunit: leuD.
(4) D-erythro-3-Methylmalate => 2-Oxobutanoate. 2-Oxobutanoate + CO2 + NADH + H+ <=> D-erythro-3-Methylmalate + NAD+ (R00994, EC 1.1.1.85). Catalysed by 3-isopropylmalate dehydrogenase: leuB (LA303_12005).

[Leucine biosynthesis, 2-oxoisovalerate => 2-oxoisocaproate (module M00432, complete in this genome)]
(1) 3-Methyl-2-oxobutanoic acid + Acetyl-CoA => alpha-Isopropylmalate. alpha-Isopropylmalate + CoA <=> Acetyl-CoA + 3-Methyl-2-oxobutanoic acid + H2O (R01213, EC 2.3.3.13). Catalysed by 2-isopropylmalate synthase: LA303_12025.
(2) alpha-Isopropylmalate => (2R,3S)-3-Isopropylmalate. alpha-Isopropylmalate <=> 2-Isopropylmaleate + H2O (R03968, EC 4.2.1.33). Catalysed by 3-isopropylmalate/(R)-2-methylmalate dehydratase large subunit: LA303_09100, leuC, LA303_12495; 3-isopropylmalate/(R)-2-methylmalate dehydratase small subunit: leuD. Then: (2R,3S)-3-Isopropylmalate <=> 2-Isopropylmaleate + H2O (R04001, EC 4.2.1.33). Catalysed by 3-isopropylmalate/(R)-2-methylmalate dehydratase large subunit: LA303_09100, leuC, LA303_12495; 3-isopropylmalate/(R)-2-methylmalate dehydratase small subunit: leuD.
(3) (2R,3S)-3-Isopropylmalate => 4-Methyl-2-oxopentanoate. (2R,3S)-3-Isopropylmalate + NAD+ <=> (2S)-2-Isopropyl-3-oxosuccinate + NADH + H+ (R04426, EC 1.1.1.85). Catalysed by 3-isopropylmalate dehydrogenase: leuB. Then: 4-Methyl-2-oxopentanoate + CO2 <=> (2S)-2-Isopropyl-3-oxosuccinate (R01652). Non-enzymatic.

[Pyruvate oxidation, pyruvate => acetyl-CoA (module M00307, complete in this genome)]
(1) Pyruvate + Thiamin diphosphate => 2-(alpha-Hydroxyethyl)thiamine diphosphate. Pyruvate + Thiamin diphosphate <=> 2-(alpha-Hydroxyethyl)thiamine diphosphate + CO2 (R00014, EC 2.2.1.6). Catalysed by acetolactate synthase I/II/III large subunit: ilvB; acetolactate synthase I/III small subunit: ilvN.
(2) 2-(alpha-Hydroxyethyl)thiamine diphosphate + Enzyme N6-(lipoyl)lysine => [Dihydrolipoyllysine-residue acetyltransferase] S-acetyldihydrolipoyllysine + Thiamin diphosphate. Reaction R03270. No gene is listed for this step.
(3) [Dihydrolipoyllysine-residue acetyltransferase] S-acetyldihydrolipoyllysine => Acetyl-CoA + Enzyme N6-(dihydrolipoyl)lysine. Reaction R02569. No gene is listed for this step.
- Alternative to steps 1-3: Pyruvate => Acetyl-CoA. Pyruvate + CoA + NAD+ <=> Acetyl-CoA + CO2 + NADH + H+ (R00209, EC 1.2.1.104). Catalysed by dihydrolipoyl dehydrogenase: lpdA (LA303_06250). Alternatively: 2 Reduced ferredoxin + Acetyl-CoA + CO2 + 2 H+ <=> 2 Oxidized ferredoxin + Pyruvate + CoA (R01196, EC 1.2.7.1, 1.2.7.11). Catalysed by 2-oxoglutarate/2-oxoacid ferredoxin oxidoreductase subunit alpha: LA303_03210, LA303_06150; 2-oxoglutarate/2-oxoacid ferredoxin oxidoreductase subunit beta: LA303_03205, LA303_06145; pyruvate-ferredoxin/flavodoxin oxidoreductase: nifJ (LA303_02700). Alternatively: Pyruvate + CoA + Oxidized flavodoxin <=> Acetyl-CoA + CO2 + Reduced flavodoxin (R10866, EC 1.2.8.1). Catalysed by pyruvate-ferredoxin/flavodoxin oxidoreductase: nifJ.
(4) Enzyme N6-(dihydrolipoyl)lysine => Enzyme N6-(lipoyl)lysine. Enzyme N6-(dihydrolipoyl)lysine + NAD+ <=> Enzyme N6-(lipoyl)lysine + NADH + H+ (R07618, EC 1.8.1.4). Catalysed by dihydrolipoyl dehydrogenase: lpdA.

[Ornithine biosynthesis, glutamate => ornithine (module M00028, partly present)]
(1) L-Glutamate => N-Acetyl-L-glutamate. Reaction R00259. No gene is listed for this step.
(2) N-Acetyl-L-glutamate => N-Acetyl-L-glutamate 5-phosphate. ATP + N-Acetyl-L-glutamate <=> ADP + N-Acetyl-L-glutamate 5-phosphate (R02649, EC 2.7.2.8). Catalysed by acetylglutamate kinase: argB (LA303_08230).
(3) N-Acetyl-L-glutamate 5-phosphate => N-Acetyl-L-glutamate 5-semialdehyde. N-Acetyl-L-glutamate 5-semialdehyde + Orthophosphate + NADP+ <=> N-Acetyl-L-glutamate 5-phosphate + NADPH + H+ (R03443, EC 1.2.1.38). Catalysed by N-acetyl-gamma-glutamyl-phosphate reductase: argC (LA303_08215).
(4) N-Acetyl-L-glutamate 5-semialdehyde => N-Acetylornithine. N-Acetylornithine + 2-Oxoglutarate <=> N-Acetyl-L-glutamate 5-semialdehyde + L-Glutamate (R02283, EC 2.6.1.11). Catalysed by acetylornithine/N-succinyldiaminopimelate aminotransferase: LA303_08225.
(5) N-Acetylornithine => L-Ornithine. N-Acetylornithine + H2O <=> Acetate + L-Ornithine (R00669, EC 3.5.1.16). Catalysed by acetylornithine deacetylase: LA303_08235.

[Further reactions]
- L-Aspartate => 4-Phospho-L-aspartate. ATP + L-Aspartate <=> ADP + 4-Phospho-L-aspartate (R00480, EC 2.7.2.4). Catalysed by aspartate kinase: LA303_05280, LA303_06235, LA303_10265.
- 4-Phospho-L-aspartate => L-Aspartate 4-semialdehyde. L-Aspartate 4-semialdehyde + Orthophosphate + NADP+ <=> 4-Phospho-L-aspartate + NADPH + H+ (R02291, EC 1.2.1.11). Catalysed by aspartate-semialdehyde dehydrogenase: LA303_01845.
- Links 2-Oxoglutarate + L-Phenylalanine and L-Glutamate + Phenylpyruvate. L-Phenylalanine + 2-Oxoglutarate <=> Phenylpyruvate + L-Glutamate (R00694, EC 2.6.1.1). Catalysed by aspartate aminotransferase: LA303_03995, LA303_08665.
- Links 2-Oxoglutarate + L-Tyrosine and L-Glutamate + 3-(4-Hydroxyphenyl)pyruvate. L-Tyrosine + 2-Oxoglutarate <=> 3-(4-Hydroxyphenyl)pyruvate + L-Glutamate (R00734, EC 2.6.1.1). Catalysed by aspartate aminotransferase: LA303_03995, LA303_08665.
- 2-Oxoglutarate => Succinyl-CoA. 2 Reduced ferredoxin + Succinyl-CoA + CO2 + 2 H+ <=> 2 Oxidized ferredoxin + 2-Oxoglutarate + CoA (R01197, EC 1.2.7.11, 1.2.7.3). Catalysed by 2-oxoglutarate/2-oxoacid ferredoxin oxidoreductase subunit alpha: LA303_03210, LA303_06150; 2-oxoglutarate/2-oxoacid ferredoxin oxidoreductase subunit beta: LA303_03205, LA303_06145; 2-oxoglutarate ferredoxin oxidoreductase subunit delta: LA303_06155; 2-oxoglutarate ferredoxin oxidoreductase subunit gamma: LA303_06140.
- 2-Oxoglutarate => Succinyl-CoA. 2-Oxoglutarate + CoA + NAD+ <=> Succinyl-CoA + CO2 + NADH + H+ (R08549, EC 1.2.1.105). Catalysed by 2-oxoglutarate dehydrogenase E1 component: LA303_11855; dihydrolipoyl dehydrogenase: lpdA; 2-oxoglutarate dehydrogenase E2 component (dihydrolipoamide succinyltransferase): LA303_05775, odhB (LA303_11850).
- 2-Oxoadipate => Glutaryl-CoA. 2-Oxoadipate + CoA + NAD+ <=> Glutaryl-CoA + CO2 + NADH + H+ (R01933, EC 1.2.1.-). Catalysed by dihydrolipoyl dehydrogenase: lpdA; 2-oxoglutarate dehydrogenase E2 component (dihydrolipoamide succinyltransferase): LA303_05775, odhB.
- (S)-2-Acetolactate => (R)-Acetoin. (S)-2-Acetolactate <=> (R)-Acetoin + CO2 (R02948, EC 4.1.1.5). Catalysed by acetolactate decarboxylase: budA (LA303_04050).
- 3-Methyl-2-oxobutanoic acid => 2-Methylpropanoyl-CoA. 3-Methyl-2-oxobutanoic acid + CoA + NAD+ <=> 2-Methylpropanoyl-CoA + CO2 + NADH + H+ (R01210, EC 1.2.1.25). Catalysed by dihydrolipoyl dehydrogenase: lpdA.
- 2-Oxobutanoate <=> (S)-2-Aminobutanoate. (S)-2-Aminobutanoate + 2-Oxoglutarate <=> 2-Oxobutanoate + L-Glutamate (R10991, EC 2.6.1.42). Catalysed by branched-chain amino acid aminotransferase: LA303_09085, LA303_10935.
- (S)-3-Methyl-2-oxopentanoic acid => (S)-2-Methylbutanoyl-CoA. (S)-3-Methyl-2-oxopentanoic acid + CoA + NAD+ <=> (S)-2-Methylbutanoyl-CoA + CO2 + NADH + H+ (R03171, EC 1.2.1.25). Catalysed by dihydrolipoyl dehydrogenase: lpdA.
- Oxaloacetate <=> L-Aspartate. L-Aspartate + 2-Oxoglutarate <=> Oxaloacetate + L-Glutamate (R00355, EC 2.6.1.1). Catalysed by aspartate aminotransferase: LA303_03995, LA303_08665.
- alpha-Isopropylmalate => (2R,3S)-3-Isopropylmalate. (2R,3S)-3-Isopropylmalate <=> alpha-Isopropylmalate (R10170, EC 4.2.1.33). Catalysed by 3-isopropylmalate/(R)-2-methylmalate dehydratase large subunit: LA303_09100, leuC, LA303_12495; 3-isopropylmalate/(R)-2-methylmalate dehydratase small subunit: leuD.
- (2R,3S)-3-Isopropylmalate => 4-Methyl-2-oxopentanoate. (2R,3S)-3-Isopropylmalate + NAD+ <=> 4-Methyl-2-oxopentanoate + CO2 + NADH + H+ (R10052, EC 1.1.1.85). Catalysed by 3-isopropylmalate dehydrogenase: leuB.
- 4-Methyl-2-oxopentanoate <=> L-Leucine. L-Leucine + 2-Oxoglutarate <=> 4-Methyl-2-oxopentanoate + L-Glutamate (R01090, EC 2.6.1.42). Catalysed by branched-chain amino acid aminotransferase: LA303_09085, LA303_10935.
- 4-Methyl-2-oxopentanoate => 3-Methylbutanoyl-CoA. 4-Methyl-2-oxopentanoate + CoA + NAD+ <=> 3-Methylbutanoyl-CoA + CO2 + NADH + H+ (R01651, EC 1.2.1.25). Catalysed by dihydrolipoyl dehydrogenase: lpdA.
- 2-(2'-Methylthio)ethylmalic acid <=> 3-(2'-Methylthio)ethylmalic acid (R08620, EC 4.2.1.170). Catalysed by 3-isopropylmalate/(R)-2-methylmalate dehydratase large subunit: LA303_09100, leuC, LA303_12495.
- Links 2-Oxo-5-methylthiopentanoic acid and Homomethionine. 2-Oxo-5-methylthiopentanoic acid + L-Amino acid <=> Homomethionine + 2-Oxo acid (R08622, EC 2.6.1.-). Catalysed by branched-chain amino acid aminotransferase: LA303_09085, LA303_10935.
- 2-(3'-Methylthio)propylmalic acid <=> 3-(3'-Methylthio)propylmalic acid (R08624, EC 4.2.1.170). Catalysed by 3-isopropylmalate/(R)-2-methylmalate dehydratase large subunit: LA303_09100, leuC, LA303_12495.
- Links 2-Oxo-6-methylthiohexanoic acid and Dihomomethionine. 2-Oxo-6-methylthiohexanoic acid + L-Amino acid <=> Dihomomethionine + 2-Oxo acid (R08626, EC 2.6.1.-). Catalysed by branched-chain amino acid aminotransferase: LA303_09085, LA303_10935.
- 2-(4'-Methylthio)butylmalic acid <=> 3-(4'-Methylthio)butylmalic acid (R08628, EC 4.2.1.170). Catalysed by 3-isopropylmalate/(R)-2-methylmalate dehydratase large subunit: LA303_09100, leuC, LA303_12495.
- 2-(5'-Methylthio)pentylmalic acid <=> 3-(5'-Methylthio)pentylmalic acid (R08634, EC 4.2.1.170). Catalysed by 3-isopropylmalate/(R)-2-methylmalate dehydratase large subunit: LA303_09100, leuC, LA303_12495.
- 2-(6'-Methylthio)hexylmalic acid <=> 3-(6'-Methylthio)hexylmalic acid (R08641, EC 4.2.1.170). Catalysed by 3-isopropylmalate/(R)-2-methylmalate dehydratase large subunit: LA303_09100, leuC, LA303_12495.
- 2-(7'-Methylthio)heptylmalic acid <=> 3-(7'-Methylthio)heptylmalic acid (R08645, EC 4.2.1.170). Catalysed by 3-isopropylmalate/(R)-2-methylmalate dehydratase large subunit: LA303_09100, leuC, LA303_12495.

[Modules complete in this genome]
- Valine/isoleucine biosynthesis, pyruvate => valine / 2-oxobutanoate => isoleucine (M00019)
- Citrate cycle, first carbon oxidation, oxaloacetate => 2-oxoglutarate (M00010)
- Citrate cycle, second carbon oxidation, 2-oxoglutarate => oxaloacetate (M00011)
- Isoleucine biosynthesis, pyruvate => 2-oxobutanoate (M00535)
- Leucine biosynthesis, 2-oxoisovalerate => 2-oxoisocaproate (M00432)
- Pyruvate oxidation, pyruvate => acetyl-CoA (M00307)

[Related pathways]
- Citrate cycle (TCA cycle); Arginine biosynthesis; Alanine, aspartate and glutamate metabolism; Glycine, serine and threonine metabolism; Cysteine and methionine metabolism; Valine, leucine and isoleucine biosynthesis; Lysine biosynthesis; Lysine degradation; Pyruvate metabolism; Propanoate metabolism; Methane metabolism
